KBase model GCF_000016285.1: Porphyrin and chlorophyll metabolism
Organism: Allorhizobium ampelinum S4
37 reactions and 30 genes.
The model file names no subsystems; reactions are grouped by the subsystem or pathway that their identifiers have in BiGG, VMH, KEGG or MetaCyc, so a group may be only a fragment of its pathway.

reaction | equation | compartment | EC | gene rule | PMID
rxn03384_c0: Uroporphyrinogen I carboxy-lyase | 4 H+ + UroporphyrinogenI ⇌ 4 CO2 + CoproporphyrinogenI | cytosol | 4.1.1.37 | AVI_RS17390 | -
rxn02775_c0: S-Adenosyl-L-methionine:precorrin-4 C20-methyltransferase | S-Adenosyl-L-methionine + Precorrin 2 ⇌ S-Adenosyl-homocysteine + H+ + Precorrin 3A | cytosol | 2.1.1.130 | AVI_RS10360 | -
rxn04048_c0: cobalt-precorrin-4 methyltransferase | S-Adenosyl-L-methionine + Cobalt-precorrin 4 ⇌ S-Adenosyl-homocysteine + H+ + Cobalt-precorrin 5 | cytosol | 2.1.1.133 | AVI_RS10350 | -
rxn03514_c0: S-adenosyl-L-methionine:precorrin-4 C11 methyltransferase | S-Adenosyl-L-methionine + Precorrin 4 ⇌ S-Adenosyl-homocysteine + H+ + Precorrin 5 | cytosol | 2.1.1.133 | AVI_RS10350 | -
rxn03513_c0: S-Adenosyl-L-methionine:precorrin-3B C17-methyltransferase | S-Adenosyl-L-methionine + Precorrin 3B ⇌ S-Adenosyl-homocysteine + 2 H+ + Precorrin 4 | cytosol | 2.1.1.131 | AVI_RS10355 | -
rxn04047_c0: precorrin-3B C17-methyltransferase | S-Adenosyl-L-methionine + Cobalt-precorrin 3 ⇌ S-Adenosyl-homocysteine + Cobalt-precorrin 4 | cytosol | 2.1.1.131 | AVI_RS10355 | -
rxn00029_c0: 5-aminolevulinate hydro-lyase (adding 5-aminolevulinate and cyclizing; porphobilinogen-forming) | 2 5-Aminolevulinate → 2 H2O + H+ + Porphobilinogen | cytosol | 4.2.1.24 | AVI_RS06280 | -
rxn00060_c0: porphobilinogen:(4-[2-carboxyethyl]-3-[carboxymethyl]pyrrol-2-yl)methyltransferase (hydrolysing) | H2O + 4 Porphobilinogen → 4 NH3 + Hydroxymethylbilane | cytosol | 2.5.1.61, 4.3.1.8 | AVI_RS16385 | -
rxn02264_c0: Hydroxymethylbilane hydro-lyase(cyclizing) | Hydroxymethylbilane ⇌ H2O + UroporphyrinogenIII | cytosol | 4.2.1.75 | AVI_RS16390 | -
rxn02288_c0: Uroporphyrinogen-III carboxy-lyase | 4 H+ + UroporphyrinogenIII ⇌ 4 CO2 + CoproporphyrinogenIII | cytosol | 4.1.1.37 | AVI_RS17390 | -
rxn04704_c0: coproporphyrinogen-III:S-adenosyl-L-methionine oxidoreductase(decarboxylating) | 2 S-Adenosyl-L-methionine + CoproporphyrinogenIII ⇌ 2 CO2 + 2 L-Methionine + ProtoporphyrinogenIX + 2 5'-Deoxyadenosine | cytosol | 1.3.98.3, 1.3.99.22 | AVI_RS07935 | -
rxn02303_c0: Coproporphyrinogen:oxygen oxidoreductase(decarboxylating) | O2 + 2 H+ + CoproporphyrinogenIII ⇌ 2 H2O + 2 CO2 + ProtoporphyrinogenIX | cytosol | 1.3.3.3 | AVI_RS12695 | -
rxn02304_c0: Protoporphyrinogen-IX:oxygen oxidoreductase | 3 O2 + 2 ProtoporphyrinogenIX → 6 H2O + 2 Protoporphyrin | cytosol | 1.3.3.4 | - | -
rxn00224_c0: protoheme ferro-lyase (protoporphyrin-forming) | Protoporphyrin + Fe2+ ⇌ Heme + 2 H+ | cytosol | 4.99.1.1 | AVI_RS14650 | -
rxn08707_c0: protoheme IX farnesyltransferase | H2O + Heme + Farnesyldiphosphate ⇌ PPi + H+ + hemeO | cytosol | 2.5.1.- | AVI_RS04155 | -
rxn04385_c0: L-threonine-O-3-phosphate carboxy-lyase | H+ + L-Threonine phosphate → CO2 + (R)-1-Aminopropan-2-yl phosphate | cytosol | 4.1.1.81 | AVI_RS10310 | -
rxn04384_c0: adenosylcobyric acid:(R)-1-aminopropan-2-yl phosphate ligase | ATP + (R)-1-Aminopropan-2-yl phosphate + Adenosylcobyric acid ⇌ ADP + Phosphate + H+ + Adenosyl cobinamide phosphate | cytosol | 6.3.1.10 | AVI_RS10305 | -
rxn03536_c0: Adenosyl cobinamide kinase | ATP + Adenosyl cobinamide ⇌ ADP + H+ + Adenosyl cobinamide phosphate | cytosol | 2.7.1.156 | AVI_RS10415 | -
rxn03537_c0: Adenosyl cobinamide phosphate guanyltransferase | GTP + Adenosyl cobinamide phosphate ⇌ PPi + H+ + Adenosylcobinamide-GDP | cytosol | 2.7.7.62 | AVI_RS10415 | -
rxn03538_c0: Adenosylcobalamin 5'-phosphate synthase | alpha-Ribazole + Adenosylcobinamide-GDP ⇌ H+ + GMP + Calomide | cytosol | 2.7.8.26 | AVI_RS07890 | -
rxn04413_c0: rxn04413 | GTP + Adenosyl cobinamide ⇌ GDP + H+ + Adenosyl cobinamide phosphate | cytosol | 2.7.1.156 | AVI_RS10415 | -
rxn01629_c0: (S)-4-Amino-5-oxopentanoate 4,5-aminomutase | 5-Aminolevulinate ⇌ L-Glutamate1-semialdehyde | cytosol | 5.4.3.8 | AVI_RS18375 and AVI_RS02060 and AVI_RS26935 | -
rxn04052_c0: precorrin-8X methylmutase | 2 H+ + Cobalt-precorrin 8 ⇌ Cobyrinate | cytosol | 5.4.1.2, 5.4.99.60 | AVI_RS29075 | -
rxn10476_c0: hydrogenobyrinic-acid-a,c-diamide:cobalt cobalt-ligase (ADP-forming) | H2O + ATP + Co2+ + Hydrogenobyrinate diamide ⇌ ADP + Phosphate + 2 H+ + Cob(II)yrinate diamide | cytosol | 6.6.1.2 | AVI_RS16000 or AVI_RS15995 | -
rxn11650_c0: cob(II)yrinic acid-a,c-diamide:FMN oxidoreductase | FMNH2 + 2 Cob(II)yrinate diamide ⇌ FMN + 3 H+ + 2 Cob(I)yrinate diamide | cytosol | 1.16.8.1 | AVI_RS07985 | -
rxn03535_c0: ATP:cob(I)yrinic acid-a,c-diamide Cobeta-adenosyltransferase | ATP + H+ + Cob(I)yrinate diamide ⇌ Triphosphate + Adenosyl cobyrinate diamide | cytosol | 2.5.1.17 | AVI_RS10400 | -
rxn05029_c0: ATP:cobinamide Cobeta-adenosyltransferase | ATP + H+ + Cobinamide ⇌ Triphosphate + Adenosyl cobinamide | cytosol | 2.5.1.17 | AVI_RS10400 | -
rxn05054_c0: adenosylcobyric acid:(R)-1-aminopropan-2-ol ligase (ADP-forming) | ATP + 1-Aminopropan-2-ol + Adenosylcobyric acid ⇌ ADP + Phosphate + H+ + Adenosyl cobinamide | cytosol | 6.3.1.10 | AVI_RS10305 | -
rxn03540_c0: adenosylcobyric acid synthase (glutamine-hydrolysing) | 4 H2O + 4 ATP + 4 L-Glutamine + Adenosyl cobyrinate diamide ⇌ 4 ADP + 4 Phosphate + 4 L-Glutamate + 4 H+ + Adenosylcobyric acid | cytosol | 6.3.5.10 | AVI_RS10120 | -
rxn06937_c0: L-Glutamate:tRNA(Glu) ligase (AMP-forming) | ATP + L-Glutamate + tRNA-Glu → PPi + AMP + H+ + L-Glutamyl-tRNA-Glu | cytosol | 6.1.1.17, 6.1.1.24 | AVI_RS15215 | -
rxn02897_c0: Nicotinate-nucleotide:dimethylbenzimidazole phospho-D-ribosyltransferase | Nicotinate ribonucleotide + Dimethylbenzimidazole ⇌ H+ + Niacin + alpha-Ribazole 5'-phosphate | cytosol | 2.4.2.21 | AVI_RS07895 | -
rxn03150_c0: alpha-ribazole 5-phosphate phosphatase | H2O + alpha-Ribazole 5'-phosphate → Phosphate + alpha-Ribazole | cytosol | 3.1.3.73 | - | -
rxn02056_c0: S-Adenosyl-L-methionine:uroporphyrin-III C-methyltransferase | 2 H+ + Siroheme ⇌ Sirohydrochlorin + Fe2+ | cytosol | 4.99.1.4 | AVI_RS21110 and AVI_RS08370 | -
rxn04045_c0: sirohydrochlorin cobalt-lyase | Co2+ + Sirohydrochlorin ⇌ 2 H+ + Cobalt-precorrin 2 | cytosol | 4.99.1.3 | AVI_RS10375 | -
rxn00056_c0: Fe(II):oxygen oxidoreductase | O2 + 4 H+ + 4 Fe2+ ⇌ 2 H2O + 4 fe3 | cytosol | 1.16.3.1 | AVI_RS21595 | -
rxn03512_c0: Precorrin 8X 11,12-methylmutase | 3 H+ + Precorrin 8 ⇌ Hydrogenobyrinate | cytosol | 5.4.1.2, 5.4.99.61 | AVI_RS29075 | -
rxn02774_c0: S-Adenosyl-L-methionine:uroporphyrin-III C-methyltransferase | NAD + Precorrin 2 → NADH + 2 H+ + Sirohydrochlorin | cytosol | 1.3.1.76 | - | -

Genes: AVI_RS17390, AVI_RS10350, AVI_RS10305, AVI_RS10360, AVI_RS16385, AVI_RS16390, AVI_RS10400, AVI_RS15215, AVI_RS06280, AVI_RS10310, AVI_RS10415, AVI_RS18375, AVI_RS02060, AVI_RS26935, AVI_RS10120, AVI_RS29075, AVI_RS07935, AVI_RS04155, AVI_RS10375, AVI_RS16000, AVI_RS15995, AVI_RS07985, AVI_RS12695, AVI_RS07890, AVI_RS10355, AVI_RS21595, AVI_RS07895, AVI_RS21110, AVI_RS08370, AVI_RS14650